Pathway: Metabolic pathways - Yersinia alsatica (part 4 of 10)
KEGG pathway yas01100
Organism: Yersinia alsatica (Prokaryotes > Bacteria > Enterobacteria > Yersinia)
The steps and any description are KEGG's general ones. This genome's genes are matched to them by orthology.

De novo pyrimidine biosynthesis, glutamine (+ PRPP) => UMP (module M00051, complete in this genome):
(3) N-Carbamoyl-L-aspartate <=> (S)-Dihydroorotate. (S)-Dihydroorotate + H2O <=> N-Carbamoyl-L-aspartate (R01993, EC 3.5.2.3). Catalysed by dihydroorotase: N0H69_05265, pyrC (N0H69_11825).
(4) (S)-Dihydroorotate <=> Orotate. (S)-Dihydroorotate + Quinone <=> Orotate + Hydroquinone (R01868, EC 1.3.5.2). Catalysed by dihydroorotate dehydrogenase: pyrD (N0H69_11345).
(5) Orotate + 5-Phospho-alpha-D-ribose 1-diphosphate <=> Orotidine 5'-phosphate. Orotidine 5'-phosphate + Diphosphate <=> Orotate + 5-Phospho-alpha-D-ribose 1-diphosphate (R01870, EC 2.4.2.10). Catalysed by orotate phosphoribosyltransferase: pyrE (N0H69_21630).
(6) Orotidine 5'-phosphate <=> UMP. Orotidine 5'-phosphate <=> UMP + CO2 (R00965, EC 4.1.1.23). Catalysed by orotidine-5'-phosphate decarboxylase: pyrF (N0H69_14535).

Glyoxylate cycle (module M00012, complete in this genome):
(1) Acetyl-CoA + Oxaloacetate <=> Citrate. Reaction R00351 (N0H69_18300), as in step 1 of module M00009.
(2) Citrate <=> cis-Aconitate. Reaction R01325 (acnA, acnB), as in step 2 of module M00009.
(3) cis-Aconitate <=> Isocitrate. Reaction R01900 (acnA, acnB), as in step 2 of module M00009.
(4) Isocitrate <=> Glyoxylate. Isocitrate <=> Succinate + Glyoxylate (R00479, EC 4.1.3.1). Catalysed by isocitrate/methylisocitrate lyase: aceA (N0H69_04810).
(5) Acetyl-CoA + Glyoxylate <=> (S)-Malate. (S)-Malate + CoA <=> Acetyl-CoA + H2O + Glyoxylate (R00472, EC 2.3.3.9). Catalysed by malate synthase: aceB (N0H69_04805).
(6) (S)-Malate <=> Oxaloacetate. Reaction R00342 (mdh), as in step 10 of module M00009.

Und-P-alpha-L-Ara4N biosynthesis, UDP-Glc => UDP-L-Ara4FN => Und-P-alpha-L-Ara4N (module M00761, complete in this genome):
(1) UDP-glucose <=> UDP-glucuronate. UDP-glucose + H2O + 2 NAD+ <=> UDP-glucuronate + 2 NADH + 2 H+ (R00286, EC 1.1.1.22). Catalysed by UDPglucose 6-dehydrogenase: N0H69_14830.
(2) UDP-glucuronate <=> UDP-L-Ara4O. UDP-glucuronate + NAD+ <=> UDP-L-Ara4O + CO2 + NADH + H+ (R07658, EC 1.1.1.305). Catalysed by UDP-4-amino-4-deoxy-L-arabinose formyltransferase / UDP-glucuronic acid dehydrogenase (UDP-4-keto-hexauronic acid decarboxylating): arnA (N0H69_13325).
(3) UDP-L-Ara4O <=> UDP-L-Ara4N. UDP-L-Ara4O + L-Glutamate <=> UDP-L-Ara4N + 2-Oxoglutarate (R07659, EC 2.6.1.87). Catalysed by UDP-4-amino-4-deoxy-L-arabinose-oxoglutarate aminotransferase: arnB (N0H69_13315).
(4) UDP-L-Ara4N <=> UDP-L-Ara4FN. 10-Formyltetrahydrofolate + UDP-L-Ara4N <=> Tetrahydrofolate + UDP-L-Ara4FN (R07660, EC 2.1.2.13). Catalysed by UDP-4-amino-4-deoxy-L-arabinose formyltransferase / UDP-glucuronic acid dehydrogenase (UDP-4-keto-hexauronic acid decarboxylating): arnA.
(5) UDP-L-Ara4FN <=> Undecaprenyl phosphate alpha-L-Ara4FN. UDP-L-Ara4FN + di-trans,poly-cis-Undecaprenyl phosphate <=> Undecaprenyl phosphate alpha-L-Ara4FN + UDP (R07661, EC 2.4.2.53). Catalysed by undecaprenyl-phosphate 4-deoxy-4-formamido-L-arabinose transferase: arnC (N0H69_13320).
(6) Undecaprenyl phosphate alpha-L-Ara4FN <=> Undecaprenyl phosphate alpha-L-Ara4N. Undecaprenyl phosphate alpha-L-Ara4FN + H2O <=> Undecaprenyl phosphate alpha-L-Ara4N + Formate (R07662, EC 3.5.1.-). Catalysed by undecaprenyl phosphate-alpha-L-ara4FN deformylase: arnD (N0H69_13330).

Pyrimidine deoxyribonucleotide biosynthesis, UDP => dTTP (module M00938, complete in this genome):
(1) UDP <=> dUDP. Reaction R02018 (nrdE, nrdA, nrdF, nrdB), as in step 7 of module M00053.
(2) dUDP <=> dUTP. Reaction R02331 (ndk), as in step 8 of module M00053.
(3) dUTP <=> dUMP. dUTP + H2O <=> dUMP + Diphosphate (R02100, EC 3.6.1.23). Catalysed by dUTP diphosphatase: dut (N0H69_21620).
(4) dUMP <=> dTMP. dUMP + 5,10-Methylenetetrahydrofolate <=> Dihydrofolate + dTMP (R02101, EC 2.1.1.45). Catalysed by thymidylate synthase: thyA (N0H69_07685).
(5) dTMP <=> dTDP. ATP + dTMP <=> ADP + dTDP (R02094, EC 2.7.4.9). Catalysed by dTMP kinase: tmk (N0H69_11900).
(6) dTDP <=> dTTP. ATP + dTDP <=> ADP + dTTP (R02093, EC 2.7.4.6). Catalysed by nucleoside-diphosphate kinase: ndk.

Ornithine biosynthesis, glutamate => ornithine (module M00028, complete in this genome):
(1) L-Glutamate <=> N-Acetyl-L-glutamate. Acetyl-CoA + L-Glutamate <=> CoA + N-Acetyl-L-glutamate (R00259, EC 2.3.1.1). Catalysed by amino-acid N-acetyltransferase: argA (N0H69_07730).
(2) N-Acetyl-L-glutamate <=> N-Acetyl-L-glutamate 5-phosphate. ATP + N-Acetyl-L-glutamate <=> ADP + N-Acetyl-L-glutamate 5-phosphate (R02649, EC 2.7.2.8). Catalysed by acetylglutamate kinase: argB (N0H69_21340).
(3) N-Acetyl-L-glutamate 5-phosphate <=> N-Acetyl-L-glutamate 5-semialdehyde. N-Acetyl-L-glutamate 5-semialdehyde + Orthophosphate + NADP+ <=> N-Acetyl-L-glutamate 5-phosphate + NADPH + H+ (R03443, EC 1.2.1.38). Catalysed by N-acetyl-gamma-glutamyl-phosphate reductase: argC (N0H69_21345).
(4) N-Acetyl-L-glutamate 5-semialdehyde <=> N-Acetylornithine. N-Acetylornithine + 2-Oxoglutarate <=> N-Acetyl-L-glutamate 5-semialdehyde + L-Glutamate (R02283, EC 2.6.1.11). Catalysed by acetylornithine/N-succinyldiaminopimelate aminotransferase: N0H69_01085.
(5) N-Acetylornithine <=> L-Ornithine. N-Acetylornithine + H2O <=> Acetate + L-Ornithine (R00669, EC 3.5.1.16). Catalysed by acetylornithine deacetylase: argE (N0H69_21350).

Guanine ribonucleotide biosynthesis, IMP => GDP,GTP (module M00050, complete in this genome):
(1) IMP <=> Xanthosine 5'-phosphate. IMP + NAD+ + H2O <=> Xanthosine 5'-phosphate + NADH + H+ (R01130, EC 1.1.1.205). Catalysed by IMP dehydrogenase: guaB (N0H69_08875).
(2) Xanthosine 5'-phosphate <=> GMP. ATP + Xanthosine 5'-phosphate + Ammonia <=> AMP + Diphosphate + GMP (R01230, EC 6.3.5.2). Catalysed by GMP synthase (glutamine-hydrolysing): guaA (N0H69_08880). Alternatively: ATP + Xanthosine 5'-phosphate + L-Glutamine + H2O <=> AMP + Diphosphate + GMP + L-Glutamate (R01231, EC 6.3.5.2). Catalysed by GMP synthase (glutamine-hydrolysing): guaA.
(3) GMP <=> GDP. ATP + GMP <=> ADP + GDP (R00332, EC 2.7.4.8). Catalysed by guanylate kinase: gmk (N0H69_21720).
(4) GDP <=> GTP. ATP + GDP <=> ADP + GTP (R00330, EC 2.7.4.6). Catalysed by nucleoside-diphosphate kinase: ndk.

Pyrimidine ribonucleotide biosynthesis, UMP => UDP/UTP,CDP/CTP (module M00052, complete in this genome):
(1) UMP <=> UDP. ATP + UMP <=> ADP + UDP (R00158, EC 2.7.4.22). Catalysed by uridylate kinase: pyrH (N0H69_07860).
(2) UDP <=> UTP. ATP + UDP <=> ADP + UTP (R00156, EC 2.7.4.6). Catalysed by nucleoside-diphosphate kinase: ndk.
(3) UTP <=> CTP. ATP + UTP + Ammonia <=> ADP + Orthophosphate + CTP (R00571, EC 6.3.4.2). Catalysed by CTP synthase: pyrG (N0H69_03980). Alternatively: ATP + UTP + L-Glutamine + H2O <=> ADP + Orthophosphate + CTP + L-Glutamate (R00573, EC 6.3.4.2). Catalysed by CTP synthase: pyrG.
(4) CTP <=> CDP. ATP + CDP <=> ADP + CTP (R00570, EC 2.7.4.6). Catalysed by nucleoside-diphosphate kinase: ndk.

Glucuronate degradation, glucuronate => pyruvate + glyceraldehyde-3P (module M00061, complete in this genome):
(1) D-Glucuronate <=> D-Fructuronate (R01482, EC 5.3.1.12). Catalysed by glucuronate isomerase: uxaC (N0H69_05745), uxaC (N0H69_19185).
(2) D-Fructuronate <=> D-Mannonate. D-Mannonate + NAD+ <=> D-Fructuronate + NADH + H+ (R02454, EC 1.1.1.57). Catalysed by fructuronate reductase: N0H69_10745, N0H69_19175.
(3) D-Mannonate <=> 2-Dehydro-3-deoxy-D-gluconate. D-Mannonate <=> 2-Dehydro-3-deoxy-D-gluconate + H2O (R05606, EC 4.2.1.8). Catalysed by mannonate dehydratase: uxuA (N0H69_10750); mannonate dehydratase: N0H69_14335, rspA (N0H69_19190).
(4) 2-Dehydro-3-deoxy-D-gluconate <=> 2-Dehydro-3-deoxy-6-phospho-D-gluconate. ATP + 2-Dehydro-3-deoxy-D-gluconate <=> ADP + 2-Dehydro-3-deoxy-6-phospho-D-gluconate (R01541, EC 2.7.1.45). Catalysed by 2-dehydro-3-deoxygluconokinase: N0H69_00570.
(5) 2-Dehydro-3-deoxy-6-phospho-D-gluconate <=> Pyruvate + D-Glyceraldehyde 3-phosphate. 2-Dehydro-3-deoxy-6-phospho-D-gluconate <=> D-Glyceraldehyde 3-phosphate + Pyruvate (R05605, EC 4.1.2.14). Catalysed by 2-dehydro-3-deoxyphosphogluconate aldolase / (4S)-4-hydroxy-2-oxoglutarate aldolase: N0H69_15120.

ADP-LDmanHep biosynthesis, sedoheptulose-7P => ADP-LDmanHep (module M00064, complete in this genome):
(1) Sedoheptulose 7-phosphate <=> D-glycero-beta-D-manno-Heptose 7-phosphate (R05645, EC 5.3.1.28). Catalysed by D-sedoheptulose 7-phosphate isomerase: N0H69_17360, lpcA (N0H69_20165).
(2) D-glycero-beta-D-manno-Heptose 7-phosphate <=> D-glycero-beta-D-manno-Heptose 1,7-bisphosphate. ATP + D-glycero-beta-D-manno-Heptose 7-phosphate <=> ADP + D-glycero-beta-D-manno-Heptose 1,7-bisphosphate (R05646, EC 2.7.1.167). Catalysed by D-beta-D-heptose 7-phosphate kinase / D-beta-D-heptose 1-phosphate adenosyltransferase: hldE (N0H69_06055).
(3) D-glycero-beta-D-manno-Heptose 1,7-bisphosphate <=> D-glycero-beta-D-manno-Heptose 1-phosphate. D-glycero-beta-D-manno-Heptose 1,7-bisphosphate + H2O <=> D-glycero-beta-D-manno-Heptose 1-phosphate + Orthophosphate (R05647, EC 3.1.3.82). Catalysed by D-glycero-D-manno-heptose 1,7-bisphosphate phosphatase: gmhB (N0H69_08010).
(4) D-glycero-beta-D-manno-Heptose 1-phosphate <=> ADP-D-glycero-beta-D-manno-heptose. ATP + D-glycero-beta-D-manno-Heptose 1-phosphate <=> Diphosphate + ADP-D-glycero-beta-D-manno-heptose (R05644, EC 2.7.7.70). Catalysed by D-beta-D-heptose 7-phosphate kinase / D-beta-D-heptose 1-phosphate adenosyltransferase: hldE.
(5) ADP-D-glycero-beta-D-manno-heptose <=> ADP-L-glycero-beta-D-manno-heptose (R05176, EC 5.1.3.20). Catalysed by ADP-L-glycero-D-manno-heptose 6-epimerase: rfaD (N0H69_21565).

Histidine degradation, histidine => N-formiminoglutamate => glutamate (module M00045, complete in this genome):
(1) L-Histidine <=> Urocanate. L-Histidine <=> Urocanate + Ammonia (R01168, EC 4.3.1.3). Catalysed by histidine ammonia-lyase: hutH (N0H69_00400).
(2) Urocanate <=> 4-Imidazolone-5-propanoate. 4-Imidazolone-5-propanoate <=> Urocanate + H2O (R02914, EC 4.2.1.49). Catalysed by urocanate hydratase: hutU (N0H69_00395).
(3) 4-Imidazolone-5-propanoate <=> N-Formimino-L-glutamate. 4-Imidazolone-5-propanoate + H2O <=> N-Formimino-L-glutamate (R02288, EC 3.5.2.7). Catalysed by imidazolonepropionase: hutI (N0H69_15705).
(4) N-Formimino-L-glutamate <=> N-Formyl-L-glutamate. N-Formimino-L-glutamate + H2O <=> N-Formyl-L-glutamate + Ammonia (R02286, EC 3.5.3.13). Catalysed by formimidoylglutamate deiminase: N0H69_15695.
(5) N-Formyl-L-glutamate <=> L-Glutamate. N-Formyl-L-glutamate + H2O <=> Formate + L-Glutamate (R00525, EC 3.5.1.68). Catalysed by N-formylglutamate deformylase: hutG (N0H69_15710).

NAD biosynthesis, aspartate => quinolinate => NAD (module M00115, complete in this genome):
(1) L-Aspartate <=> Iminoaspartate. L-Aspartate + Oxygen <=> Iminoaspartate + Hydrogen peroxide (R00481, EC 1.4.3.16). Catalysed by L-aspartate oxidase: nadB (N0H69_08520).
(2) Iminoaspartate <=> Quinolinate. Quinolinate + 2 H2O + Orthophosphate <=> Iminoaspartate + Glycerone phosphate (R04292, EC 2.5.1.72). Catalysed by quinolinate synthase: nadA (N0H69_18160).
(3) Quinolinate <=> Nicotinate D-ribonucleotide. Nicotinate D-ribonucleotide + Diphosphate + CO2 <=> Quinolinate + 5-Phospho-alpha-D-ribose 1-diphosphate (R03348, EC 2.4.2.19). Catalysed by nicotinate-nucleotide pyrophosphorylase (carboxylating): nadC (N0H69_03710).
(4) Nicotinate D-ribonucleotide <=> Deamino-NAD+. ATP + Nicotinate D-ribonucleotide <=> Diphosphate + Deamino-NAD+ (R03005, EC 2.7.7.1, 2.7.7.18). Catalysed by nicotinate-nucleotide adenylyltransferase: nadD (N0H69_18600); HTH-type transcriptional regulator, transcriptional repressor of NAD biosynthesis genes: nadR (N0H69_03155).
(5) Deamino-NAD+ <=> NAD+. ATP + Deamino-NAD+ + L-Glutamine + H2O <=> AMP + Diphosphate + NAD+ + L-Glutamate (R00257, EC 6.3.5.1). Catalysed by NAD+ synthase (glutamine-hydrolysing): N0H69_08660.

Pantothenate biosynthesis, valine/L-aspartate => pantothenate (module M00119, complete in this genome):
(1) L-Valine <=> 3-Methyl-2-oxobutanoic acid. Reaction R01214 (N0H69_21165), as in step 5 of module M00019.
(2) 3-Methyl-2-oxobutanoic acid <=> 2-Dehydropantoate. 5,10-Methylenetetrahydrofolate + 3-Methyl-2-oxobutanoic acid + H2O <=> Tetrahydrofolate + 2-Dehydropantoate (R01226, EC 2.1.2.11). Catalysed by 3-methyl-2-oxobutanoate hydroxymethyltransferase: panB (N0H69_03850).
(3) 2-Dehydropantoate <=> (R)-Pantoate. (R)-Pantoate + NADP+ <=> 2-Dehydropantoate + NADPH + H+ (R02472, EC 1.1.1.169). Catalysed by 2-dehydropantoate 2-reductase: panE (N0H69_19790).
(4) New starting compound: L-Aspartate <=> beta-Alanine. L-Aspartate <=> beta-Alanine + CO2 (R00489, EC 4.1.1.11, 4.1.1.15). Catalysed by aspartate 1-decarboxylase: panD (N0H69_03840); glutamate decarboxylase: N0H69_05825.
(5) (R)-Pantoate + beta-Alanine <=> Pantothenate. ATP + (R)-Pantoate + beta-Alanine <=> AMP + Diphosphate + Pantothenate (R02473, EC 6.3.2.1). Catalysed by pantoate--beta-alanine ligase: panC (N0H69_03845).

Coenzyme A biosynthesis, pantothenate => CoA (module M00120, complete in this genome):
(1) Pantothenate <=> D-4'-Phosphopantothenate. ATP + Pantothenate <=> ADP + D-4'-Phosphopantothenate (R03018, EC 2.7.1.33). Catalysed by type I pantothenate kinase: coaA (N0H69_20515).
(2) D-4'-Phosphopantothenate <=> (R)-4'-Phosphopantothenoyl-L-cysteine. CTP + D-4'-Phosphopantothenate + L-Cysteine <=> CMP + Diphosphate + (R)-4'-Phosphopantothenoyl-L-cysteine (R04231, EC 6.3.2.5). Catalysed by phosphopantothenoylcysteine decarboxylase / phosphopantothenate---cysteine ligase: coaBC (N0H69_21615).
(3) (R)-4'-Phosphopantothenoyl-L-cysteine <=> Pantetheine 4'-phosphate. (R)-4'-Phosphopantothenoyl-L-cysteine <=> Pantetheine 4'-phosphate + CO2 (R03269, EC 4.1.1.36). Catalysed by phosphopantothenoylcysteine decarboxylase / phosphopantothenate---cysteine ligase: coaBC.
(4) Pantetheine 4'-phosphate <=> Dephospho-CoA. ATP + Pantetheine 4'-phosphate <=> Diphosphate + Dephospho-CoA (R03035, EC 2.7.7.3). Catalysed by pantetheine-phosphate adenylyltransferase: coaD (N0H69_21590).
(5) Dephospho-CoA <=> CoA. ATP + Dephospho-CoA <=> ADP + CoA (R00130, EC 2.7.1.24). Catalysed by dephospho-CoA kinase: coaE (N0H69_03685).

Biotin biosynthesis, pimeloyl-ACP/CoA => biotin (module M00123, complete in this genome):
(1) Pimeloyl-[acyl-carrier protein] <=> 8-Amino-7-oxononanoate. Pimeloyl-[acyl-carrier protein] + L-Alanine <=> 8-Amino-7-oxononanoate + Acyl-carrier protein + CO2 (R10124, EC 2.3.1.47). Catalysed by 8-amino-7-oxononanoate synthase: bioF (N0H69_18050).
(2) New starting compound: Pimeloyl-CoA <=> 8-Amino-7-oxononanoate. Pimeloyl-CoA + L-Alanine <=> 8-Amino-7-oxononanoate + CoA + CO2 (R03210, EC 2.3.1.47). Catalysed by 8-amino-7-oxononanoate synthase: bioF.
(3) 8-Amino-7-oxononanoate <=> 7,8-Diaminononanoate. S-Adenosyl-L-methionine + 8-Amino-7-oxononanoate <=> S-Adenosyl-4-methylthio-2-oxobutanoate + 7,8-Diaminononanoate (R03231, EC 2.6.1.62). Catalysed by adenosylmethionine---8-amino-7-oxononanoate aminotransferase: bioA (N0H69_18060).
(4) 7,8-Diaminononanoate <=> Dethiobiotin. ATP + 7,8-Diaminononanoate + CO2 <=> ADP + Orthophosphate + Dethiobiotin (R03182, EC 6.3.3.3). Catalysed by dethiobiotin synthetase: bioD (N0H69_14250), bioD (N0H69_18040).
(5) Dethiobiotin <=> Biotin. Dethiobiotin + Sulfur donor + 2 S-Adenosyl-L-methionine + 2 e- + 2 H+ <=> Biotin + 2 L-Methionine + 2 5'-Deoxyadenosine (R01078, EC 2.8.1.6). Catalysed by biotin synthase: bioB (N0H69_18055).

Galactonate degradation, De Ley-Doudoroff pathway, galactonate => glycerate-3P (module M00552, complete in this genome):
(1) D-Galactonate <=> 2-Dehydro-3-deoxy-D-galactonate. D-Galactonate <=> 2-Dehydro-3-deoxy-D-galactonate + H2O (R03033, EC 4.2.1.6). Catalysed by galactonate dehydratase: dgoD (N0H69_00095).
(2) 2-Dehydro-3-deoxy-D-galactonate <=> 2-Dehydro-3-deoxy-6-phospho-D-galactonate. ATP + 2-Dehydro-3-deoxy-D-galactonate <=> ADP + 2-Dehydro-3-deoxy-6-phospho-D-galactonate (R03387, EC 2.7.1.58). Catalysed by 2-dehydro-3-deoxygalactonokinase: N0H69_00085.
(3) 2-Dehydro-3-deoxy-6-phospho-D-galactonate <=> D-Glyceraldehyde 3-phosphate. 2-Dehydro-3-deoxy-6-phospho-D-galactonate <=> Pyruvate + D-Glyceraldehyde 3-phosphate (R01064, EC 4.1.2.21). Catalysed by 2-dehydro-3-deoxyphosphogalactonate aldolase: N0H69_00090.
(4) D-Glyceraldehyde 3-phosphate <=> 3-Phospho-D-glyceroyl phosphate. Reaction R01061 (gapA, gap), as in step 6 of module M00001.
(5) 3-Phospho-D-glyceroyl phosphate <=> 3-Phospho-D-glycerate. Reaction R01512 (pgk), as in step 7 of module M00001.

Galacturonate degradation, bacteria, galacturonate => pyruvate + glyceraldehyde-3P (module M00631, complete in this genome):
(1) D-Galacturonate <=> D-Tagaturonate (R01983, EC 5.3.1.12). Catalysed by glucuronate isomerase: uxaC.
(2) D-Tagaturonate <=> D-Altronate. D-Altronate + NAD+ <=> D-Tagaturonate + NADH + H+ (R02555, EC 1.1.1.58). Catalysed by tagaturonate reductase: N0H69_05750.
(3) D-Altronate <=> 2-Dehydro-3-deoxy-D-gluconate. D-Altronate <=> 2-Dehydro-3-deoxy-D-gluconate + H2O (R01540, EC 4.2.1.7). Catalysed by altronate hydrolase: N0H69_05755.
(4) 2-Dehydro-3-deoxy-D-gluconate <=> 2-Dehydro-3-deoxy-6-phospho-D-gluconate. Reaction R01541 (N0H69_00570), as in step 4 of module M00061.
(5) 2-Dehydro-3-deoxy-6-phospho-D-gluconate <=> Pyruvate + D-Glyceraldehyde 3-phosphate. Reaction R05605 (N0H69_15120), as in step 5 of module M00061.

Arginine succinyltransferase pathway, arginine => glutamate (module M00879, complete in this genome):
(1) L-Arginine <=> N2-Succinyl-L-arginine. Succinyl-CoA + L-Arginine <=> CoA + N2-Succinyl-L-arginine (R00832, EC 2.3.1.109). Catalysed by arginine N-succinyltransferase: astA (N0H69_15735).
(2) N2-Succinyl-L-arginine <=> N2-Succinyl-L-ornithine. N2-Succinyl-L-arginine + 2 H2O <=> N2-Succinyl-L-ornithine + CO2 + 2 Ammonia (R04189, EC 3.5.3.23). Catalysed by succinylarginine dihydrolase: astB (N0H69_15725).
(3) N2-Succinyl-L-ornithine <=> N-Succinyl-L-glutamate 5-semialdehyde. N2-Succinyl-L-ornithine + 2-Oxoglutarate <=> N-Succinyl-L-glutamate 5-semialdehyde + L-Glutamate (R04217, EC 2.6.1.81). Catalysed by succinylornithine aminotransferase: N0H69_15740.
(4) N-Succinyl-L-glutamate 5-semialdehyde <=> N-Succinyl-L-glutamate. N-Succinyl-L-glutamate 5-semialdehyde + NAD+ + H2O <=> N-Succinyl-L-glutamate + NADH + H+ (R05049, EC 1.2.1.71). Catalysed by succinylglutamic semialdehyde dehydrogenase: astD (N0H69_15730).
(5) N-Succinyl-L-glutamate <=> L-Glutamate. N-Succinyl-L-glutamate + H2O <=> L-Glutamate + Succinate (R00411, EC 3.5.1.96). Catalysed by succinylglutamate desuccinylase: astE (N0H69_15720).

Molybdenum cofactor biosynthesis, GTP => molybdenum cofactor (module M00880, complete in this genome):
(1) GTP <=> (8S)-3',8-Cyclo-7,8-dihydroguanosine 5'-triphosphate. GTP + S-Adenosyl-L-methionine + Reduced acceptor <=> (8S)-3',8-Cyclo-7,8-dihydroguanosine 5'-triphosphate + 5'-Deoxyadenosine + L-Methionine + Acceptor (R09394, EC 4.1.99.22). Catalysed by GTP 3',8-cyclase: moaA (N0H69_18015).
(2) (8S)-3',8-Cyclo-7,8-dihydroguanosine 5'-triphosphate <=> Precursor Z. (8S)-3',8-Cyclo-7,8-dihydroguanosine 5'-triphosphate + H2O <=> Precursor Z + Diphosphate (R11372, EC 4.6.1.17). Catalysed by cyclic pyranopterin monophosphate synthase: moaC (N0H69_18010).
(3) Precursor Z <=> Molybdopterin. Precursor Z + 2 Thiocarboxy-[sulfur-carrier protein] <=> Molybdopterin + 2 Sulfur-carrier protein (R09395, EC 2.8.1.12). Catalysed by molybdopterin synthase catalytic subunit: moaE (N0H69_18000).
(4) Molybdopterin <=> Adenylated molybdopterin. ATP + Molybdopterin <=> Diphosphate + Adenylated molybdopterin (R09726, EC 2.7.7.75). Catalysed by molybdopterin adenylyltransferase: mog (N0H69_03310).
(5) Adenylated molybdopterin <=> Molybdoenzyme molybdenum cofactor. Adenylated molybdopterin + Molybdate <=> Molybdoenzyme molybdenum cofactor + AMP + H2O (R09735, EC 2.10.1.1). Catalysed by molybdopterin molybdotransferase: moeA (N0H69_17660).

Adenine ribonucleotide biosynthesis, IMP => ADP,ATP (module M00049, complete in this genome):
(1) IMP <=> N6-(1,2-Dicarboxyethyl)-AMP. GTP + IMP + L-Aspartate <=> GDP + Orthophosphate + N6-(1,2-Dicarboxyethyl)-AMP (R01135, EC 6.3.4.4). Catalysed by adenylosuccinate synthase: N0H69_02040.
(2) N6-(1,2-Dicarboxyethyl)-AMP <=> AMP. N6-(1,2-Dicarboxyethyl)-AMP <=> Fumarate + AMP (R01083, EC 4.3.2.2). Catalysed by adenylosuccinate lyase: purB.
(3) AMP <=> ADP. ATP + AMP <=> 2 ADP (R00127, EC 2.7.4.3). Catalysed by adenylate kinase: adk (N0H69_19465).
(4) ADP <=> ATP. ATP + NDP <=> ADP + Nucleoside triphosphate (R00331, EC 2.7.4.6). Catalysed by nucleoside-diphosphate kinase: ndk.

CMP-KDO biosynthesis, ribulose-5P => CMP-KDO (module M00063, complete in this genome):
(1) D-Ribulose 5-phosphate <=> D-Arabinose 5-phosphate. D-Arabinose 5-phosphate <=> D-Ribulose 5-phosphate (R01530, EC 5.3.1.13). Catalysed by arabinose-5-phosphate isomerase: kdsD (N0H69_05400).
(2) D-Arabinose 5-phosphate <=> 3-Deoxy-D-manno-octulosonate 8-phosphate. 3-Deoxy-D-manno-octulosonate 8-phosphate + Orthophosphate <=> Phosphoenolpyruvate + D-Arabinose 5-phosphate + H2O (R03254, EC 2.5.1.55). Catalysed by 2-dehydro-3-deoxyphosphooctonate aldolase (KDO 8-P synthase): kdsA (N0H69_15315).
(3) 3-Deoxy-D-manno-octulosonate 8-phosphate <=> 3-Deoxy-D-manno-octulosonate. 3-Deoxy-D-manno-octulosonate 8-phosphate + H2O <=> 3-Deoxy-D-manno-octulosonate + Orthophosphate (R03350, EC 3.1.3.45). Catalysed by 3-deoxy-D-manno-octulosonate 8-phosphate phosphatase (KDO 8-P phosphatase): kdsC (N0H69_05395).
(4) 3-Deoxy-D-manno-octulosonate <=> CMP-3-deoxy-D-manno-octulosonate. CTP + 3-Deoxy-D-manno-octulosonate <=> Diphosphate + CMP-3-deoxy-D-manno-octulosonate (R03351, EC 2.7.7.38). Catalysed by 3-deoxy-manno-octulosonate cytidylyltransferase (CMP-KDO synthetase): kdsB (N0H69_11265).

C1-unit interconversion, prokaryotes (module M00140, complete in this genome):
(1) Tetrahydrofolate <=> 5,10-Methylenetetrahydrofolate. 5,10-Methylenetetrahydrofolate + Glycine + H2O <=> Tetrahydrofolate + L-Serine (R00945, EC 2.1.2.1). Catalysed by glycine hydroxymethyltransferase: N0H69_08705.
(2) 5,10-Methylenetetrahydrofolate <=> 5,10-Methenyltetrahydrofolate. 5,10-Methylenetetrahydrofolate + NADP+ <=> 5,10-Methenyltetrahydrofolate + NADPH (R01220, EC 1.5.1.5). Catalysed by methylenetetrahydrofolate dehydrogenase (NADP+) / methenyltetrahydrofolate cyclohydrolase: folD (N0H69_19305).
(3) 5,10-Methenyltetrahydrofolate <=> 10-Formyltetrahydrofolate. 5,10-Methenyltetrahydrofolate + H2O <=> 10-Formyltetrahydrofolate + H+ (R01655, EC 3.5.4.9). Catalysed by methylenetetrahydrofolate dehydrogenase (NADP+) / methenyltetrahydrofolate cyclohydrolase: folD.
(4) 10-Formyltetrahydrofolate <=> Tetrahydrofolate. Tetrahydrofolate + Formate + ATP <=> ADP + Orthophosphate + 10-Formyltetrahydrofolate (R00943, EC 6.3.4.3). Catalysed by formate--tetrahydrofolate ligase: N0H69_14435.

Assimilatory sulfate reduction, sulfate => H2S (module M00176, complete in this genome):
(1) Sulfate <=> Adenylyl sulfate. ATP + Sulfate <=> Diphosphate + Adenylyl sulfate (R00529, EC 2.7.7.4). Catalysed by sulfate adenylyltransferase subunit 1: cysN (N0H69_04040); sulfate adenylyltransferase subunit 2: cysD (N0H69_04035).
(2) Adenylyl sulfate <=> 3'-Phosphoadenylyl sulfate. ATP + Adenylyl sulfate <=> ADP + 3'-Phosphoadenylyl sulfate (R00509, EC 2.7.1.25). Catalysed by adenylylsulfate kinase: cysC (N0H69_04045).
(3) 3'-Phosphoadenylyl sulfate <=> Sulfite. Thioredoxin + 3'-Phosphoadenylyl sulfate <=> Thioredoxin disulfide + Sulfite + Adenosine 3',5'-bisphosphate (R02021, EC 1.8.4.8). Catalysed by phosphoadenosine phosphosulfate reductase: N0H69_04020.
(4) Sulfite <=> Hydrogen sulfide. Hydrogen sulfide + 3 NADP+ + 3 H2O <=> Sulfite + 3 NADPH + 3 H+ (R00858, EC 1.8.1.2). Catalysed by sulfite reductase (NADPH) flavoprotein alpha-component: cysJ (N0H69_04010); sulfite reductase (NADPH) hemoprotein beta-component: cysI (N0H69_04015).

Glycine cleavage system (module M00621, complete in this genome):
(1) Glycine + Lipoylprotein <=> [Protein]-S8-aminomethyldihydrolipoyllysine + CO2 (R03425, EC 1.4.4.2). Catalysed by glycine cleavage system P protein (glycine dehydrogenase): gcvP (N0H69_07355).
(2) [Protein]-S8-aminomethyldihydrolipoyllysine + Tetrahydrofolate <=> Dihydrolipoylprotein + 5,10-Methylenetetrahydrofolate + Ammonia (R04125, EC 2.1.2.10). Catalysed by glycine cleavage system T protein (aminomethyltransferase): gcvT (N0H69_07345).
(3) Dihydrolipoylprotein <=> Lipoylprotein. Dihydrolipoylprotein + NAD+ <=> Lipoylprotein + NADH + H+ (R03815, EC 1.8.1.4). Catalysed by dihydrolipoyl dehydrogenase: lpdA, N0H69_21290.
(4) From the substrate of step 2: Glycine + Tetrahydrofolate <=> Ammonia + 5,10-Methylenetetrahydrofolate. Glycine + Tetrahydrofolate + NAD+ <=> 5,10-Methylenetetrahydrofolate + Ammonia + CO2 + NADH + H+ (R01221, EC 1.4.1.27). Catalysed by glycine cleavage system P protein (glycine dehydrogenase): gcvP; dihydrolipoyl dehydrogenase: lpdA, N0H69_21290; glycine cleavage system T protein (aminomethyltransferase): gcvT; glycine cleavage system H protein: gcvH (N0H69_07350).

Galactose degradation, Leloir pathway, galactose => alpha-D-glucose-1P (module M00632, complete in this genome):
(1) D-Galactose <=> alpha-D-Galactose (R10619, EC 5.1.3.3). Catalysed by aldose 1-epimerase: galM (N0H69_18130).
(2) alpha-D-Galactose <=> alpha-D-Galactose 1-phosphate. ATP + alpha-D-Galactose <=> ADP + alpha-D-Galactose 1-phosphate (R01092, EC 2.7.1.6). Catalysed by galactokinase: galK (N0H69_18125).
(3) alpha-D-Galactose 1-phosphate + UDP-glucose <=> UDP-alpha-D-galactose + D-Glucose 1-phosphate. UDP-glucose + alpha-D-Galactose 1-phosphate <=> D-Glucose 1-phosphate + UDP-alpha-D-galactose (R00955, EC 2.7.7.12). Catalysed by UDPglucose--hexose-1-phosphate uridylyltransferase: galT (N0H69_18120).
(4) UDP-alpha-D-galactose <=> UDP-glucose. UDP-glucose <=> UDP-alpha-D-galactose (R00291, EC 5.1.3.2). Catalysed by UDP-glucose 4-epimerase: galE (N0H69_18115), galE (N0H69_19415).

Leucine biosynthesis, 2-oxoisovalerate => 2-oxoisocaproate (module M00432, complete in this genome):
(1) 3-Methyl-2-oxobutanoic acid + Acetyl-CoA <=> alpha-Isopropylmalate. alpha-Isopropylmalate + CoA <=> Acetyl-CoA + 3-Methyl-2-oxobutanoic acid + H2O (R01213, EC 2.3.3.13). Catalysed by 2-isopropylmalate synthase: leuA (N0H69_03540).
(2) alpha-Isopropylmalate => (2R,3S)-3-Isopropylmalate. alpha-Isopropylmalate <=> 2-Isopropylmaleate + H2O (R03968, EC 4.2.1.33). Catalysed by 3-isopropylmalate/(R)-2-methylmalate dehydratase large subunit: leuC (N0H69_03530); 3-isopropylmalate/(R)-2-methylmalate dehydratase small subunit: leuD (N0H69_03525). Then: (2R,3S)-3-Isopropylmalate <=> 2-Isopropylmaleate + H2O (R04001, EC 4.2.1.33). Catalysed by 3-isopropylmalate/(R)-2-methylmalate dehydratase large subunit: leuC; 3-isopropylmalate/(R)-2-methylmalate dehydratase small subunit: leuD.
(3) (2R,3S)-3-Isopropylmalate <=> 4-Methyl-2-oxopentanoate. (2R,3S)-3-Isopropylmalate + NAD+ <=> (2S)-2-Isopropyl-3-oxosuccinate + NADH + H+ (R04426, EC 1.1.1.85). Catalysed by 3-isopropylmalate dehydrogenase: leuB (N0H69_03535). Then: 4-Methyl-2-oxopentanoate + CO2 <=> (2S)-2-Isopropyl-3-oxosuccinate (R01652). Non-enzymatic.

Fatty acid biosynthesis, initiation (module M00082, complete in this genome):
(1) Acetyl-CoA <=> Malonyl-CoA. ATP + Acetyl-CoA + HCO3- <=> ADP + Orthophosphate + Malonyl-CoA (R00742, EC 6.4.1.2). Catalysed by acetyl-CoA carboxylase, biotin carboxylase subunit: accC (N0H69_05105); acetyl-CoA carboxylase carboxyl transferase subunit alpha: accA (N0H69_07930); acetyl-CoA carboxylase carboxyl transferase subunit beta: accD (N0H69_10075); acetyl-CoA carboxylase biotin carboxyl carrier protein: accB (N0H69_05110).
(2) Malonyl-CoA <=> Malonyl-[acyl-carrier protein]. Malonyl-CoA + Acyl-carrier protein <=> CoA + Malonyl-[acyl-carrier protein] (R01626, EC 2.3.1.39). Catalysed by [acyl-carrier-protein] S-malonyltransferase: fabD (N0H69_11870).
(3) From the substrate of step 1: Acetyl-CoA <=> Acetyl-[acyl-carrier protein]. Reaction R01624. No gene is listed for this step.
(4) Acetyl-[acyl-carrier protein] + Malonyl-[acyl-carrier protein] <=> Acetoacetyl-[acp]. Reaction R04355 (N0H69_08110, fabB, N0H69_04205, N0H69_08125, fabF), as in step 1 of module M00083.
Alternative to steps 3-4: Acetyl-CoA + Malonyl-[acyl-carrier protein] <=> Acetoacetyl-[acp]. Acetyl-CoA + Malonyl-[acyl-carrier protein] <=> Acetoacetyl-[acp] + CoA + CO2 (R10707, EC 2.3.1.180). Catalysed by 3-oxoacyl-[acyl-carrier-protein] synthase III: N0H69_11865.

Pyruvate oxidation, pyruvate => acetyl-CoA (module M00307, complete in this genome):
(1) Pyruvate + Thiamin diphosphate => 2-(alpha-Hydroxyethyl)thiamine diphosphate. Pyruvate + Thiamin diphosphate <=> 2-(alpha-Hydroxyethyl)thiamine diphosphate + CO2 (R00014, EC 1.2.4.1, 2.2.1.6). Catalysed by pyruvate dehydrogenase E1 component: aceE (N0H69_03745); acetolactate synthase I/II/III large subunit: alsS, ilvI, ilvB, ilvG; acetolactate synthase I/III small subunit: ilvN; acetolactate synthase II small subunit: ilvM.
(2) 2-(alpha-Hydroxyethyl)thiamine diphosphate + Enzyme N6-(lipoyl)lysine <=> [Dihydrolipoyllysine-residue acetyltransferase] S-acetyldihydrolipoyllysine + Thiamin diphosphate (R03270, EC 1.2.4.1). Catalysed by pyruvate dehydrogenase E1 component: aceE.
(3) [Dihydrolipoyllysine-residue acetyltransferase] S-acetyldihydrolipoyllysine => Acetyl-CoA + Enzyme N6-(dihydrolipoyl)lysine. Acetyl-CoA + Enzyme N6-(dihydrolipoyl)lysine <=> CoA + [Dihydrolipoyllysine-residue acetyltransferase] S-acetyldihydrolipoyllysine (R02569, EC 2.3.1.12). Catalysed by pyruvate dehydrogenase E2 component (dihydrolipoyllysine-residue acetyltransferase): aceF (N0H69_03750).
